Cardiolipin Biosynthesis CL(10:0/10:0/i-15:0/19:0) (PW177447)

Organism: Homo sapiens
Category: Metabolic

Reactions among these elements:
1. Dihydroxyacetone phosphate + NADH => Glycerol 3-phosphate + NAD; enzyme: Glycerol-3-phosphate dehydrogenase [NAD(+)], cytoplasmic (GPD1)
2. Decanoyl-CoA + Glycerol 3-phosphate => Coenzyme A + LysoPA(10:0/0:0); enzyme: Glycerol-3-phosphate acyltransferase (GPAM), glycerol-3-phosphate acyltransferase
3. LysoPA(10:0/0:0) + Decanoyl-CoA => Coenzyme A + PA(10:0/10:0); enzyme: 1-Acyl-sn-glycerol-3-phosphate acyltransferase epsilon

Proteins:
Glycerol-3-phosphate dehydrogenase [NAD(+)], cytoplasmic (GPD1, P21695); 1-Acyl-sn-glycerol-3-phosphate acyltransferase epsilon (AGPAT5, Q9NUQ2); Phosphatidate cytidylyltransferase 2 (CDS2, O95674); CDP-diacylglycerol--glycerol-3-phosphate 3-phosphatidyltransferase, mitochondrial (PGS1, Q32NB8); Phosphatidylglycerophosphatase and protein-tyrosine phosphatase 1 (PTPMT1, Q8WUK0); Cardiolipin synthase (CRLS1, Q9UJA2); Glycerol-3-phosphate acyltransferase

Genes in the diagram:
GPAM

Metabolites:
CDP-DG(10:0/10:0); Coenzyme A; Cytidine monophosphate; Cytidine triphosphate; Decanoyl-CoA; Dihydroxyacetone phosphate; Glycerol 3-phosphate; Hydrogen Ion; LysoPA(10:0/0:0); NAD; NADH; PA(10:0/10:0); PG(16:0/16:0); PGP(10:0/10:0); Phosphate; Pyrophosphate; Water

Description:
Cardiolipin (CL) is an important component of the inner mitochondrial membrane where it constitutes about 20% of the total lipid composition. It is essential for the optimal function of numerous enzymes that are involved in mitochondrial energy metabolism (Wikipedia). Cardiolipin biosynthesis occurs mainly in the mitochondria, but there also exists an alternative synthesis route for CDP-diacylglycerol that takes place in the endoplasmic reticulum. This second route may supplement this pathway. All membrane-localized enzymes are coloured dark green in the image. First, dihydroxyacetone phosphate (or glycerone phosphate) from glycolysis is used by the cytosolic enzyme glycerol-3-phosphate dehydrogenase [NAD(+)] to synthesize sn-glycerol 3-phosphate. Second, the mitochondrial outer membrane enzyme glycerol-3-phosphate acyltransferase esterifies an acyl-group to the sn-1 position of sn-glycerol 3-phosphate to form 1-acyl-sn-glycerol 3-phosphate (lysophosphatidic acid or LPA). Third, the enzyme 1-acyl-sn-glycerol-3-phosphate acyltransferase converts LPA into phosphatidic acid (PA or 1,2-diacyl-sn-glycerol 3-phosphate) by esterifying an acyl-group to the sn-2 position of the glycerol backbone. PA is then transferred to the inner mitochondrial membrane to continue cardiolipin synthesis. Fourth, magnesium-dependent phosphatidate cytidylyltransferase catalyzes the conversion of PA into CDP-diacylglycerol. Fifth, CDP-diacylglycerol--glycerol-3-phosphate 3-phosphatidyltransferase synthesizes phosphatidylglycerophosphate (PGP). Sixth, phosphatidylglycerophosphatase and protein-tyrosine phosphatase dephosphorylates PGP to form phosphatidylglycerol (PG). Last, cardiolipin synthase catalyzes the synthesis of cardiolipin by transferring a phosphatidyl group from a second CDP-diacylglycerol to PG. It requires a divalent metal cation cofactor.

References:
PMID 16678169, PMID 21173190, PMID 22409430, PMID 18238778